# Flagellar assembly - Hydrogenophaga sp. BPS33
KEGG pathway hyn02040
Organism: Hydrogenophaga sp. BPS33 (Prokaryotes > Bacteria > Betaproteobacteria > Hydrogenophaga)
Genes are placed on KEGG's reference pathway by orthology. The organism may not use every step.
Class: Cellular Processes > Cell motility

## Genes
- fliE (F9K07_25970): flagellar hook-basal body complex protein FliE [K02408]
- fliF (F9K07_25975): flagellar basal body M-ring protein FliF [K02409]
- fliG (F9K07_25980): flagellar motor switch protein FliG [K02410]
- F9K07_25985: flagellar assembly protein FliH [K02411]
- fliI (F9K07_25990): flagellar protein export ATPase FliI [K02412; EC 7.4.2.8]
- fliJ (F9K07_25995): flagellar export protein FliJ [K02413]
- F9K07_26000: flagellar hook-length control protein FliK [K02414]
- F9K07_26010: flagellar basal body protein FliL [K02415]
- fliM (F9K07_26015): flagellar motor switch protein FliM [K02416]
- fliN (F9K07_26020): flagellar motor switch protein FliN [K02417]
- F9K07_26025: flagellar biosynthetic protein FliO [K02418]
- fliP (F9K07_26030): flagellar type III secretion system pore protein FliP [K02419]
- fliQ (F9K07_26035): flagellar biosynthesis protein FliQ [K02420]
- fliR (F9K07_26040): flagellar biosynthetic protein FliR [K02421]
- flhA (F9K07_25895): flagellar biosynthesis protein FlhA [K02400]
- flhB (F9K07_25900): flagellar biosynthesis protein FlhB [K02401]
- flgB (F9K07_25845): flagellar basal body rod protein FlgB [K02387]
- flgC (F9K07_25840): flagellar basal body rod protein FlgC [K02388]
- F9K07_25835: flagellar hook assembly protein FlgD [K02389]
- F9K07_25830: flagellar hook protein FlgE [K02390]
- flgF (F9K07_25825): flagellar basal-body rod protein FlgF [K02391]
- flgG (F9K07_25820): flagellar basal-body rod protein FlgG [K02392]
- F9K07_25815: flagellar basal body L-ring protein FlgH [K02393]
- F9K07_25810: flagellar basal body P-ring protein FlgI [K02394]
- flgJ (F9K07_25805): flagellar assembly peptidoglycan hydrolase FlgJ [K02395]
- flgK (F9K07_25800): flagellar hook-associated protein FlgK [K02396]
- flgL (F9K07_25795): flagellar hook-associated protein 3 [K02397]
- F9K07_25935: flagellin [K02406]
- F9K07_25945: flagellin [K02406]
- F9K07_25950: flagellin [K02406]
- F9K07_25955: flagellin [K02406]
- fliD (F9K07_25940): flagellar filament capping protein FliD [K02407]
- fliS (F9K07_25960): flagellar export chaperone FliS [K02422]
- F9K07_25965: flagellar protein FliT [K02423]
- motA (F9K07_25920): flagellar motor stator protein MotA [K02556]
- motB (F9K07_25915): flagellar motor protein MotB [K02557]
- flgM (F9K07_25855): flagellar biosynthesis anti-sigma factor FlgM [K02398]
- rpoD (F9K07_12265): RNA polymerase sigma factor RpoD [K03086]
- flhD (F9K07_25930): flagellar transcriptional regulator FlhD [K02403]
- flhC (F9K07_25925): flagellar transcriptional regulator FlhC [K02402]
- rpoN (F9K07_11105): RNA polymerase factor sigma-54 [K03092]
- rpoN (F9K07_27090): RNA polymerase factor sigma-54 [K03092]
- F9K07_25880: RNA polymerase sigma factor FliA [K02405]
